One subsystem of 1290.0 (lanl/friendlyNets), a genome-scale metabolic model of Staphylococcus hominis: 6 reactions and 5 genes.
The model file names no subsystems; reactions are grouped by the subsystem or pathway that their identifiers have in BiGG, VMH, KEGG or MetaCyc, so a group may be only a fragment of its pathway.

reaction | equation | compartment | EC | gene rule | PMID
adenylyltransferase and sulfurtransferase MOCS3 | Carboxyadenylated-MPT-synthases + PPi => MPT-Synthases + ATP | cytosol | 2.7.7.80 | QKW66610.1 | -
thiocarboxylated molybdopterin synthase:cyclic pyranopterin monophosphate sulfurtransferase | Molybdopterin + 2 MPT-Synthases => H2O + 8-amino-2,12,12-trihydroxy-4,4a,5a,6,9,10,11,11a,12,12a-decahydro-[1,3,2]dioxaphosphinino[4',5':5,6]pyrano[3,2-g]pteridine 2-oxide + 2 Thiocarboxylated-MPT-synthases | cytosol | 2.8.1.12 | QKW66614.1 | -
rxn41896_c0 | 8-amino-2,12,12-trihydroxy-4,4a,5a,6,9,10,11,11a,12,12a-decahydro-[1,3,2]dioxaphosphinino[4',5':5,6]pyrano[3,2-g]pteridine 2-oxide + 2 Thiocarboxylated-MPT-synthases + H2O <=> Molybdopterin + 2 C-terminal Gly-Gly residue + 4 H+ | cytosol | 2.8.1.12 | QKW66614.1 | -
rxn45996_c0 | H2O + (8S)-3',8-cyclo-7,8-dihydroguanosine 5'-triphosphate <=> PPi + 8-amino-2,12,12-trihydroxy-4,4a,5a,6,9,10,11,11a,12,12a-decahydro-[1,3,2]dioxaphosphinino[4',5':5,6]pyrano[3,2-g]pteridine 2-oxide | cytosol | 4.6.1.17 | QKW66611.1 | -
rxn45425_c0 | A(H2) + S-Adenosyl-L-methionine + GTP <=> 5'-Deoxyadenosine + an oxidized electron carrier + (8S)-3',8-cyclo-7,8-dihydroguanosine 5'-triphosphate + L-Methionine + H+ | cytosol | 4.1.99.22 | QKW66617.1 | -
adenylyl-molybdopterin:molybdate molybdate transferase (AMP-forming) | Molybdate + 5'-O-{[({[(5aR,8R,9aR)-2-amino-4-oxo-6-sulfanyl-7-sulfido-3,5,5a,8,9a,10-hexahydro-4H-pyrano[3,2-g]pteridin-8-yl]methoxy}phosphinato)oxy]phosphinato}adenosine + H+ => Mo-molybdopterin + H2O + AMP | cytosol | 2.10.1.1 | QKW66612.1 | -

Genes: QKW66614.1, QKW66610.1, QKW66617.1, QKW66611.1, QKW66612.1

Subsystem: molybdenum cofactor biosynthesis